One subsystem of CS_La_W_Cu_mxalafor_bd (mkulyashov/20ZR_CS_GSM_model_mSystems), a genome-scale metabolic model of an organism or community that the file does not name: 8 reactions and 7 genes.
The model file names no subsystems; reactions are grouped by the subsystem or pathway that their identifiers have in BiGG, VMH, KEGG or MetaCyc, so a group may be only a fragment of its pathway.

1. threonine deaminase, EC 4.3.1.19
   L-threonine → H+ + ammonia + 2-oxobutanoate  (cytosol)
   Genes: MEALZ_3435

2. ketol-acid reductoisomerase, EC 1.1.1.86
   H+ + NADPH + 2-aceto-2-hydroxy-butanoate → NADP+ + 2,3-dihydroxy-3-methylvalerate  (cytosol)
   Genes: MEALZ_3314

3. dihydroxy-acid dehydratase (2,3-dihydroxy-3-methylpentanoate), EC 4.2.1.9
   2,3-dihydroxy-3-methylvalerate → H2O + (S)-3-methyl-2-oxopentanoate  (cytosol)
   Genes: MEALZ_1795

4. acetolactate synthase, EC 2.2.1.6
   H+ + 2 pyruvate → CO2 + (S)-2-acetolactate  (cytosol)
   Genes: MEALZ_3315 and MEALZ_3316

5. ketol-acid reductoisomerase (2,3-dihydroxy-3-methylbutanoate), EC 1.1.1.383, 1.1.1.86
   H+ + NADPH + (S)-2-acetolactate → NADP+ + 2,3-dihydroxy-3-methylbutanoate  (cytosol)
   Genes: MEALZ_3314

6. dihydroxy-acid dehydratase (2,3-dihydroxy-3-methylbutanoate), EC 4.2.1.9
   2,3-dihydroxy-3-methylbutanoate → H2O + 3-methyl-2-oxobutanoate  (cytosol)
   Genes: MEALZ_1795

7. 2-isopropylmalate synthase, EC 2.3.3.13
   H2O + acetyl-CoA + 3-methyl-2-oxobutanoate → H+ + CoA + (2S)-2-isopropylmalate  (cytosol)
   Genes: MEALZ_3312

8. 3-isopropylmalate dehydrogenase, EC 1.1.1.85
   NAD+ + (2R,3S)-3-isopropylmalate → NADH + CO2 + 4-methyl-2-oxopentanoate  (cytosol)
   Genes: MEALZ_1502

Subsystem: Valine, leucine, and isoleucine metabolism